One subsystem of Lactobacillus casei LcA strain Actimel (Tjmoutinho/Lactobacillus), a genome-scale metabolic model of Lacticaseibacillus casei LcA: 13 reactions and 14 genes.
The model file names no subsystems; reactions are grouped by the subsystem or pathway that their identifiers have in BiGG, VMH, KEGG or MetaCyc, so a group may be only a fragment of its pathway.

1. Succinate-semialdehyde:NADP+ oxidoreductase, EC 1.2.1.16, 1.2.1.79
   H2O + NADP + 4-Oxobutanoate -> NADPH + Succinate + 2 H+  (cytosol)
   Genes: 1312920_._5_._peg_._2473

2. N-Acetyl-L-aspartate amidohydrolase, EC 3.5.1.15
   H2O + N-Acetyl-L-aspartate <-> Acetate + L-Aspartate  (cytosol)
   Genes: 1312920_._5_._peg_._2997

3. L-Aspartate:2-oxoglutarate aminotransferase, EC 2.6.1.1
   2-Oxoglutarate + L-Aspartate <-> L-Glutamate + Oxaloacetate  (cytosol)
   Genes: 1312920_._5_._peg_._1705 or 1312920_._5_._peg_._305

4. L-Glutamate:ammonia ligase (ADP-forming), EC 6.3.1.2
   ATP + NH3 + L-Glutamate -> ADP + Phosphate + L-Glutamine + H+  (cytosol)
   Genes: 1312920_._5_._peg_._1867

5. L-Glutamate:NADP+ oxidoreductase (transaminating), EC 1.4.1.13
   NADP + 2 L-Glutamate <-> NADPH + 2-Oxoglutarate + L-Glutamine + H+  (cytosol)
   Genes: 1312920_._5_._peg_._2736 and 1312920_._5_._peg_._2737

6. L-Glutamate:NADP+ oxidoreductase (deaminating), EC 1.4.1.3, 1.4.1.4
   H2O + NADP + L-Glutamate <-> NADPH + NH3 + 2-Oxoglutarate + H+  (cytosol)
   Genes: 1312920_._5_._peg_._696

7. L-Citrulline:L-aspartate ligase (AMP-forming), EC 6.3.4.5
   ATP + L-Aspartate + Citrulline <-> PPi + AMP + 2 H+ + L-Argininosuccinate  (cytosol)
   Genes: 1312920_._5_._peg_._3047

8. 2-(Nomega-L-arginino)succinate arginine-lyase (fumarate-forming), EC 4.3.2.1
   L-Argininosuccinate <-> L-Arginine + Fumarate  (cytosol)
   Genes: 1312920_._5_._peg_._3048

9. L-Aspartate ammonia-lyase, EC 3.5.1.38, 4.3.1.1
   L-Aspartate <-> NH3 + Fumarate  (cytosol)
   Genes: 1312920_._5_._peg_._3096

10. Succinate-semialdehyde:NAD+ oxidoreductase, EC 1.2.1.16, 1.2.1.24
   H2O + NAD + 4-Oxobutanoate -> NADH + Succinate + 2 H+  (cytosol)
   Genes: 1312920_._5_._peg_._2473

11. Carbon-dioxide:ammonia ligase (ADP-forming,carbamate-phosphorylating), EC 6.3.4.16, 6.3.4.16-
   H2O + 2 ATP + CO2 + NH3 <-> 2 ADP + Phosphate + 3 H+ + Carbamoylphosphate  (cytosol)
   Genes: 1312920_._5_._peg_._2752

12. L-Alanine:NAD+ oxidoreductase (deaminating), EC 1.4.1.1
   H2O + NAD + L-Alanine <-> NADH + NH3 + Pyruvate + H+  (cytosol)
   Genes: 1312920_._5_._peg_._2368

13. L-Asparagine amidohydrolase, EC 3.5.1.1, 3.5.1.38
   H2O + L-Asparagine -> NH3 + L-Aspartate  (cytosol)
   Genes: 1312920_._5_._peg_._2447

Genes: 1312920_._5_._peg_._2473, 1312920_._5_._peg_._3048, 1312920_._5_._peg_._2997, 1312920_._5_._peg_._1867, 1312920_._5_._peg_._2752, 1312920_._5_._peg_._696, 1312920_._5_._peg_._2368, 1312920_._5_._peg_._1705, 1312920_._5_._peg_._305, 1312920_._5_._peg_._3047, 1312920_._5_._peg_._2736, 1312920_._5_._peg_._2737, 1312920_._5_._peg_._2447, 1312920_._5_._peg_._3096

Subsystem: Alanine, aspartate and glutamate metabolism